One subsystem of Lactobacillus fermentum strain 103 (Tjmoutinho/Lactobacillus), a genome-scale metabolic model of Limosilactobacillus fermentum: 8 reactions and 14 genes.
The model file names no subsystems; reactions are grouped by the subsystem or pathway that their identifiers have in BiGG, VMH, KEGG or MetaCyc, so a group may be only a fragment of its pathway.

reaction | equation | compartment | EC | gene rule | PMID
ATP:D-ribulose 5-phosphotransferase | ATP + D-Ribulose <=> ADP + H+ + D-Ribulose5-phosphate | cytosol | 2.7.1.16, 2.7.1.47 | 1613_._167_._peg_._1904 | -
D-xylose aldose-ketose-isomerase | Xylose <=> D-Lyxulose | cytosol | 5.3.1.5 | 1613_._167_._peg_._1118 or 1613_._167_._peg_._1958 or 1613_._167_._peg_._1972 or 1613_._167_._peg_._2157 or 1613_._167_._peg_._267 | -
UTP:alpha-D-glucose-1-phosphate uridylyltransferase | UTP + Glucose-1-phosphate <=> PPi + UDP-glucose | cytosol | 2.7.7.9 | 1613_._167_._peg_._512 | -
2-Dehydro-3-deoxy-D-gluconate:NAD+ 5-oxidoreductase | NAD + 2-keto-3-deoxygluconate <=> NADH + H+ + 2,5-Diketo-3-deoxy-D-gluconate | cytosol | 1.1.1.125, 1.1.1.127 | 1613_._167_._peg_._2195 or 1613_._167_._peg_._2195 | -
L-ribulose-5-phosphate 3-epimerase | L-ribulose-5-phosphate <=> L-Xylulose 5-phosphate | cytosol | 5.-.-.-, 5.1.3.1, 5.1.3.22 | 1613_._167_._peg_._1635 | -
L-Arabitol:NADP+ 1-oxidoreductase | NADP + L-Lyxitol <=> NADPH + H+ + L-Arabinose | cytosol | 1.1.1.21 | 1613_._167_._peg_._1289 or 1613_._167_._peg_._2022 | -
L-Arabinose aldose-ketose-isomerase | L-Arabinose <=> L-Ribulose | cytosol | 5.3.1.4 | 1613_._167_._peg_._1808 or 1613_._167_._peg_._666 | -
L-xylulose 1-phosphate glycolaldehyde-lyase (glycerone-phosphate-forming) | L-Xylulose 1-phosphate <=> Glycerone-phosphate + Glycolaldehyde | cytosol | 4.1.2.19 | 1613_._167_._peg_._2175 | -

Genes: 1613_._167_._peg_._1904, 1613_._167_._peg_._1808, 1613_._167_._peg_._666, 1613_._167_._peg_._1118, 1613_._167_._peg_._1958, 1613_._167_._peg_._1972, 1613_._167_._peg_._2157, 1613_._167_._peg_._267, 1613_._167_._peg_._512, 1613_._167_._peg_._2195, 1613_._167_._peg_._1635, 1613_._167_._peg_._1289, 1613_._167_._peg_._2022, 1613_._167_._peg_._2175

Subsystem: Pentose and glucuronate interconversions